One subsystem of Path2Models BMID000000141959, a genome-scale metabolic model of Hyphomonas neptunium (strain ATCC 15444): 36 reactions and 40 genes.
The model assigns no subsystems; reactions are grouped by the KEGG pathway of their KEGG reaction, so a group may be only a fragment of its pathway. Arrows are two-way because the pipeline did not curate directions.

- H2O + L-cystathionine dizwitterion <=> NH4(+) + 2-oxobutanoate + L-cysteine zwitterion in the intracellular. L-cystathionine cysteine-lyase (deaminating; 2-oxobutanoate-forming) (EC 4.4.1.1), encoded by HNE_1212 or MetaCyc_GI69_1212_MONOMER. KEGG R01001.
- H2O + L-methionine zwitterion <=> NH4(+) + 2-oxobutanoate + methanethiol in the intracellular. L-methionine methanethiol-lyase (deaminating;2-oxobutanoate-forming) (EC 4.4.1.11), encoded by HNE_3448 or MetaCyc_GI69_3449_MONOMER. KEGG R00654.
- H2O + L-cystathionine dizwitterion <=> homocysteine zwitterion + NH4(+) + pyruvate in the intracellular. L-cystathionine L-homocysteine-lyase (deaminating; pyruvate-forming) (EC 4.4.1.8), encoded by HNE_1418 or MetaCyc_GI69_1418_MONOMER. KEGG R01286.
- O-succinyl-L-homoserinate(1-) + hydrogen sulfide <=> homocysteine zwitterion + succinate(2-) in the intracellular. O4-succinyl-L-homoserine:hydrogen sulfide S-(3-amino-3-carboxypropyl)transferase (EC 2.5.1.-, 2.5.1.48, 4.2.99.9), encoded by HNE_2672 or MetaCyc_GI69_2673_MONOMER. KEGG R01288.
- S-adenosyl-L-homocysteine + H2O <=> homocysteine zwitterion + adenosine in the intracellular. S-Adenosyl-L-homocysteine hydrolase (EC 3.3.1.1), encoded by HNE_0788 or MetaCyc_GI69_788_MONOMER. KEGG R00192.
- O-acetyl-L-homoserine zwitterion + hydrogen sulfide <=> homocysteine zwitterion + acetate in the intracellular. O-acetyl-L-homoserine:hydrogen sulfide S-(3-amino-3-carboxypropyl)transferase (EC 2.5.1.49, 4.2.99.10, 4.2.99.8), encoded by HNE_2885 or MetaCyc_GI69_2101_MONOMER or MetaCyc_GI69_2886_MONOMER. KEGG R01287.
- acetate + L-cysteine zwitterion <=> O-acetyl-L-serine zwitterion + hydrogen sulfide in the intracellular. O3-acetyl-L-serine:hydrogen-sulfide 2-amino-2-carboxyethyltransferase (EC 2.5.1.47, 2.5.1.49, 2.5.1.65, 4.2.99.8), encoded by HNE_0049 or HNE_0181 or HNE_1420 or MetaCyc_GI69_181_MONOMER or MetaCyc_GI69_1420_MONOMER or MetaCyc_GI69_2886_MONOMER or MetaCyc_GI69_49_MONOMER. KEGG R00897.
- CoA + O-acetyl-L-serine zwitterion <=> acetyl-CoA(4-) + L-serine in the intracellular. acetyl-CoA:L-serine O-acetyltransferase (EC 2.3.1.30), encoded by HNE_1850 or MetaCyc_GI69_1850_MONOMER. KEGG R00586.
- CoA + O-acetyl-L-homoserine zwitterion <=> acetyl-CoA(4-) + L-homoserine zwitterion in the intracellular. Acetyl-CoA:L-homoserine O-acetyltransferase (EC 2.3.1.31), no gene assigned. KEGG R01776.
- H(+) + NADH(2-) + L-aspartate 4-semialdehyde <=> L-homoserine zwitterion + NAD(+) in the intracellular. L-Homoserine:NAD+ oxidoreductase (EC 1.1.1.3), encoded by HNE_2310. KEGG R01773.
- H(+) + L-aspartate 4-semialdehyde + NADPH <=> L-homoserine zwitterion + NADP(+) in the intracellular. L-homoserine:NADP+ oxidoreductase (EC 1.1.1.3), encoded by HNE_2310 or MetaCyc_GI69_2311_MONOMER. KEGG R01775.
- CoA + O-succinyl-L-homoserinate(1-) <=> L-homoserine zwitterion + succinyl-CoA(5-) in the intracellular. Succinyl-CoA:L-homoserine O-succinyltransferase (EC 2.3.1.46), encoded by HNE_3283. KEGG R01777.
- H(+) + 4-phosphonato-L-aspartic acid(2-) + NADPH <=> L-aspartate 4-semialdehyde + NADP(+) + phosphate in the intracellular. L-Aspartate-4-semialdehyde:NADP+ oxidoreductase (phosphorylating) (EC 1.2.1.11), encoded by HNE_0061 or MetaCyc_GI69_61_MONOMER. KEGG R02291.
- 2-aminoacrylic acid + H2O <=> L-serine in the intracellular. L-Serine hydro-lyase (EC 4.3.1.17), encoded by HNE_1878. KEGG R00590.
- H2O + L-cystathionine dizwitterion <=> homocysteine zwitterion + L-serine in the intracellular. L-serine hydro-lyase (adding homocysteine; L-cystathionine-forming) (EC 4.2.1.22), encoded by MetaCyc_GI69_181_MONOMER or MetaCyc_GI69_1420_MONOMER or MetaCyc_GI69_2886_MONOMER. KEGG R01290.
- H(+) + thioredoxin + trioxidosulfanidosulfate(1-) + O-acetyl-L-homoserine zwitterion <=> homocysteine zwitterion + thioredoxin disulfide + acetate + HSO(3)(-) in the intracellular. O-acetyl-L-homoserine acetate-lyase (L-homocysteine forming) (EC 2.5.1.49), encoded by HNE_2885. KEGG R02026.
- H(+) + S-sulfo-L-cysteine + acetate <=> trioxidosulfanidosulfate(1-) + O-acetyl-L-serine zwitterion in the intracellular. O3-Acetyl-L-serine acetate-lyase (adding hydrogen sulfide) (EC 2.5.1.47, 2.5.1.48), encoded by MetaCyc_GI69_181_MONOMER or MetaCyc_GI69_1420_MONOMER or MetaCyc_GI69_2886_MONOMER or MetaCyc_GI69_49_MONOMER. KEGG R03132.
- pyruvate + trioxidosulfanidosulfate(1-) <=> 3-mercaptopyruvate + HSO(3)(-) in the intracellular. 3-Mercaptopyruvate:cyanide sulfurtransferase (EC 2.8.1.2), encoded by HNE_1419. KEGG R03105.
- 2-oxoglutarate + L-cysteine zwitterion <=> 3-mercaptopyruvate + glutamate(1-) in the intracellular. L-cysteine:2-oxoglutarate aminotransferase (EC 2.6.1.1), encoded by HNE_2968. KEGG R00896.
- 2-oxoglutarate + L-cysteine zwitterion <=> 3-mercaptopyruvate + L-glutamate in the intracellular. L-Cysteine:2-oxoglutarate aminotransferase (EC 2.6.1.1, 2.6.1.3), encoded by HNE_2968. KEGG R00895.
- 4-methylthio-2-oxobutanoate + L-glutamate <=> 2-oxoglutarate + L-methionine zwitterion in the intracellular. R07396 (EC 2.6.1.2, 2.6.1.42, 2.6.1.5, 2.6.1.57, 2.6.1.6, 2.6.1.73), encoded by HNE_0652. KEGG R07396.
- 2-oxoglutarate + L-cysteate(1-) <=> 3-sulfonatopyruvate(2-) + L-glutamate in the intracellular. L-cysteate:2-oxoglutarate aminotransferase (EC 2.6.1.1), encoded by HNE_2968 or MetaCyc_GI69_2969_MONOMER. KEGG R02433.
- 2-oxoglutarate + 3-sulfino-L-alanine <=> 3-sulfinyl-pyruvate + L-glutamate in the intracellular. 3-sulfino-L-alanine:2-oxoglutarate aminotransferase (EC 2.6.1.-, 2.6.1.1), encoded by HNE_2968. KEGG R02619.
- H2O + ATP + L-methionine zwitterion <=> diphosphate(3-) + S-adenosyl-L-methionine + phosphate in the intracellular. ATP:L-methionine S-adenosyltransferase (EC 2.5.1.6), encoded by HNE_0786 or MetaCyc_GI69_786_MONOMER. KEGG R00177.
- H(+) + a DNA 5-methylcytosine + S-adenosyl-L-homocysteine <=> DNA-Cytosines + S-adenosyl-L-methionine in the intracellular. S-Adenosyl-L-methionine:DNA (cytosine-5-)-methyltransferase (EC 2.1.1.37), encoded by MetaCyc_GI69_2546_MONOMER. KEGG R04858.
- H2O + dioxygen + L-methionine zwitterion <=> NH4(+) + hydrogen peroxide + 4-methylthio-2-oxobutanoate in the intracellular. L-Methionine:oxygen oxidoreductase (deaminating) (EC 1.4.3.2), encoded by HNE_0652. KEGG R00648.
- H2O + L-cystine zwitterion <=> NH4(+) + pyruvate + 3-disulfanyl-L-alanine zwitterion in the intracellular. L-Cystine L-Cysteine-lyase (deaminating) (EC 4.4.1.1, 4.4.1.8), encoded by HNE_1418 or HNE_1212. KEGG R02408.
- H2O + L-cysteine zwitterion <=> H(+) + NH4(+) + pyruvate + hydrogen sulfide in the intracellular. L-Cysteine hydrogen-sulfide-lyase (deaminating; pyruvate-forming) (EC 4.1.99.1, 4.4.1.1, 4.4.1.8), encoded by HNE_1418 or HNE_1212 or MetaCyc_GI69_1212_MONOMER. KEGG R00782.
- L-methionine zwitterion + (6S)-5,6,7,8-tetrahydrofolate <=> homocysteine zwitterion + 5-methyltetrahydrofolate(2-) in the intracellular. 5-Methyltetrahydrofolate:L-homocysteine S-methyltransferase (EC 2.1.1.13, 2.1.1.14), encoded by MetaCyc_GI69_2101_MONOMER. KEGG R00946.
- homocysteine zwitterion + 5-methyltetrahydropteroyltri-L-glutamate(4-) <=> tetrahydropteroyltri-L-glutamate(4-) + L-methionine zwitterion in the intracellular. 5-Methyltetrahydropteroyltri-L-glutamate:L-homocysteine S-methyltransferase (EC 2.1.1.14), encoded by MetaCyc_GI69_2101_MONOMER. KEGG R04405.
- homocysteine zwitterion + (S)-4,5-dihydroxypentane-2,3-dione <=> S-(5-deoxy-D-ribos-5-yl)-L-homocysteine zwitterion in the intracellular. S-(5-deoxy-D-ribos-5-yl)-L-homocysteine homocysteine-lyase [(4S)-4,5-dihydroxypentan-2,3-dione-forming] (EC 4.4.1.21), no gene assigned. KEGG R01291.
- adenine + S-(5-deoxy-D-ribos-5-yl)-L-homocysteine zwitterion <=> S-adenosyl-L-homocysteine + H2O in the intracellular. S-Adenosyl-L-homocysteine homocysteinylribohydrolase (EC 3.2.2.9), no gene assigned. KEGG R00194.
- H(+) + succinate(2-) + L-cystathionine dizwitterion <=> L-cysteine zwitterion + O-succinyl-L-homoserinate(1-) in the intracellular. O-Succinyl-L-homoserine succinate-lyase (adding cysteine) (EC 2.5.1.48, 4.2.99.9), encoded by MetaCyc_GI69_1418_MONOMER. KEGG R03260.
- ATP + L-aspartate(1-) <=> 4-phosphonato-L-aspartic acid(2-) + ADP in the intracellular. ATP:L-aspartate 4-phosphotransferase (EC 2.7.2.4), encoded by HNE_0618 or HNE_1643 or MetaCyc_GI69_618_MONOMER or MetaCyc_GI69_1643_MONOMER. KEGG R00480.
- adenine + S-methyl-5-thio-alpha-D-ribose 1-phosphate(2-) <=> 5'-S-methyl-5'-thioadenosine + phosphate in the intracellular. S-methyl-5'-thioadenosine:phosphate S-methyl-5-thio-alpha-D-ribosyl-transferase (EC 2.4.2.28), encoded by HNE_0354 or MetaCyc_GI69_354_MONOMER. KEGG R01402.
- S-methyl-5-thio-alpha-D-ribose 1-phosphate(2-) <=> S-methyl-5-thio-D-ribulose 1-phosphate(2-) in the intracellular. 5-Methylthio-5-deoxy-D-ribose-1-phosphate ketol-isomerase (EC 5.3.1.23), no gene assigned. KEGG R04420.

Genes: HNE_1212, MetaCyc_GI69_1212_MONOMER, HNE_0618, HNE_1643, MetaCyc_GI69_618_MONOMER, MetaCyc_GI69_1643_MONOMER, HNE_0061, MetaCyc_GI69_61_MONOMER, HNE_2310, MetaCyc_GI69_2311_MONOMER, HNE_2672, MetaCyc_GI69_2673_MONOMER, HNE_0652, HNE_0354, MetaCyc_GI69_354_MONOMER, HNE_1418, MetaCyc_GI69_1418_MONOMER, HNE_0786, MetaCyc_GI69_786_MONOMER, HNE_0788, MetaCyc_GI69_788_MONOMER, HNE_3448, MetaCyc_GI69_3449_MONOMER, HNE_0049, HNE_0181, HNE_1420, MetaCyc_GI69_181_MONOMER, MetaCyc_GI69_1420_MONOMER, MetaCyc_GI69_2886_MONOMER, MetaCyc_GI69_49_MONOMER, HNE_1850, MetaCyc_GI69_1850_MONOMER, HNE_1878, HNE_2968, MetaCyc_GI69_2969_MONOMER, HNE_1419, HNE_3283, HNE_2885, MetaCyc_GI69_2101_MONOMER, MetaCyc_GI69_2546_MONOMER

Subsystem: Cysteine and methionine metabolism